Phospholipid Biosynthesis CL(15:0cycw5/17:0cycw7/16:1(9Z)/17:0cycw7) (SMP0649878)

Organism: Pseudomonas aeruginosa
Category: Metabolite Pathway / Metabolic
Propagated by homology from SMP0001164

Description
Phospholipids are membrane components in E. coli. The major phospholipids of E. coli are phosphatidylethanolamine, phosphatidylglycerol, and cardiolipin. All phospholipids contain sn-glycerol-3-phosphate esterified with fatty acids at the sn-1 and sn-2 positions. The reaction starts from a glycerone phosphate (dihydroxyacetone phosphate) produced in glycolysis. The glycerone phosphate is transformed into an sn-glycerol 3-phosphate (glycerol 3 phosphate) by NADPH-driven glycerol-3-phosphate dehydrogenase. sn-Glycerol 3-phosphate is transformed to a 1-acyl-sn-glycerol 3-phosphate (lysophosphatidic acid). This can be achieved by an sn-glycerol-3-phosphate acyltransferase that interacts either with a long-chain acyl-CoA or with an acyl-[acp]. The 1-acyl-sn-glycerol 3-phosphate is transformed into a 1,2-diacyl-sn-glycerol 3-phosphate (phosphatidic acid) through a 1-acylglycerol-3-phosphate O-acyltransferase. This compound is then converted into a CPD-diacylglycerol through a CTP phosphatidate cytididyltransferase. CPD-diacylglycerol can be transformed either into an L-1-phosphatidylserine or an L-1-phosphatidylglycerol-phosphate through a phosphatidylserine synthase or a phosphatidylglycerophosphate synthase, respectively. The L-1-phosphatidylserine transforms into L-1-phosphatidylethanolamine through a phosphatidylserine decarboxylase. On the other hand, L-1-phosphatidylglycerol-phosphate gets transformed into an L-1-phosphatidyl-glycerol through a phosphatidylglycerophosphatase. These 2 products combine to produce a cardiolipin and an ethanolamine. The L-1 phosphatidyl-glycerol can also interact with cardiolipin synthase resulting in a glycerol and a cardiolipin.